One subsystem of bin_055 (David-Lee86/min-com-choc), a genome-scale metabolic model of an organism or community that the file does not name: 6 reactions and 6 genes.

1. ATP:L-homoserine O-phosphotransferase
   L-homoserine + ATP => H+ + O-phospho-L-homoserine + ADP  (cytosol)
   Genes: (bin_055_contig40_241162_241602_-) or (bin_055_contig40_240876_241193_-)

2. CYSPH-RXN
   L-cysteine + O-phospho-L-homoserine => L-cystathionine + phosphate  (cytosol)
   Genes: (bin_055_contig40_65963_66793_+) or (bin_055_contig40_66757_67098_+)

3. RXN-15131
   L-cystathionine => 2-aminoprop-2-enoate + L-homocysteine  (cytosol)

4. RXN-15124
   2-aminoprop-2-enoate => 2-iminopropanoate  (cytosol)

5. RXN-15127
   2-iminopropanoate + H2O => pyruvate + ammonium  (cytosol)

6. 5-methyltetrahydropteroyltri-L-glutamate:L-homocysteine S-methyltransferase
   5-methyltetrahydropteroyl tri-L-glutamate + L-homocysteine => tetrahydropteroyl tri-L-glutamate + L-methionine  (cytosol)
   Genes: (bin_055_contig24_109001_109522_-) or (bin_055_contig24_108393_109004_-)

Subsystem: L-methionine biosynthesis II (plants)